One subsystem of 688246.3 (emmamglass/ProbioticsAndWomensHealth), a genome-scale metabolic model of Hallella multisaccharivorax DSM 17128: 6 reactions and 8 genes.
The model file names no subsystems; reactions are grouped by the subsystem or pathway that their identifiers have in BiGG, VMH, KEGG or MetaCyc, so a group may be only a fragment of its pathway.
Gene identifiers with a prefix, such as pdt:Prede_0531, appear to be sequence matches in KEGG and can belong to other species.

reaction | equation | compartment | EC | gene rule | PMID
Malate Dehydrogenase (Oxaloacetate Decarboxylating) (Nadp+) | NADP + L-Malate <-> NADPH + CO2 + Pyruvate | cytosol | 1.1.1.40 | pdt:Prede_0531 | -
ATP:pyruvate, water phosphotransferase | H2O + ATP + Pyruvate -> Phosphate + AMP + Phosphoenolpyruvate + 3 H+ | cytosol | 2.7.9.2 | tte:TTE0164 | -
NTP:pyruvate O2-phosphotransferase | NTP + Pyruvate <-> NDP + Phosphoenolpyruvate + H+ | cytosol | 2.7.1.40 | pdt:Prede_2293 | -
Ppdk | ATP + Phosphate + Pyruvate -> PPi + AMP + Phosphoenolpyruvate + 2 H+ | cytosol | 2.7.9.1 | pdn:HMPREF9137_2300 | -
D-Lactate Dehydrogenase | NAD + D-Lactate <-> NADH + Pyruvate + H+ | cytosol | 1.1.1.28 | pfus:ADJ77_03410 | -
Glyoxalase Ii | (R)-S-Lactoylglutathione + H2O <-> GSH + H+ + D-Lactate | cytosol | 3.1.2.6 | vpn:A21D_01510 or pdt:Prede_0649 or taz:TREAZ_1005 | -

Genes: tte:TTE0164, pdt:Prede_2293, pdt:Prede_0531, vpn:A21D_01510, pdt:Prede_0649, taz:TREAZ_1005, pdn:HMPREF9137_2300, pfus:ADJ77_03410

Subsystem: Pyruvate metabolism